Vitamin B2 metabolism in Staphylococcus aureus M1248
Subsystem of AGORA2 Staphylococcus aureus M1248, a genome-scale metabolic model of Staphylococcus aureus M1248, version 2.01. It holds 14 reactions and 13 genes.

1. 3,4-Dihydroxy-2-butanone-4-phosphate synthase (DB4PS), EC 4.1.99.12
   D-ribulose 5-phosphate(2-) => 3,4-dihydroxy-2-butanone 4-phosphate + Formate + H+  (cytosol)
   Genes: 1158479.3.1647_6.peg
   MetaNetX MNXR26412

2. riboflavin synthase (RBFSa), EC 2.5.1.9
   4-(1-D-Ribitylamino)-5-aminouracil + 3,4-dihydroxy-2-butanone 4-phosphate => 6,7-Dimethyl-8-(1-D-ribityl)lumazine + 2 H2O + phosphate  (cytosol)
   Genes: 1158479.3.1646_8.peg
   MetaNetX MNXR82301

3. riboflavin synthase (RBFSb), EC 2.5.1.9
   2 6,7-Dimethyl-8-(1-D-ribityl)lumazine => 4-(1-D-Ribitylamino)-5-aminouracil + Riboflavin  (cytosol)
   Genes: 1158479.3.1648_10.peg
   MetaNetX MNXR84099

4. Riboflavin Kinase (RBFK), EC 2.7.1.26
   ATP + Riboflavin => ADP + FMN + H+  (cytosol)
   Genes: 1158479.3.1147_17_19.peg
   KEGG R00549; MetaNetX MNXR103429

5. FMN Adenylyltransferase (FMNAT), EC 2.7.7.2
   ATP + FMN + H+ => FAD + Diphosphate  (cytosol)
   Genes: 1158479.3.1147_17_19.peg
   Rhea 17240; KEGG R00161; MetaNetX MNXR95501

6. FMN reductase (FMNRx), EC 1.5.1.29
   FMN + H+ + NADH => Reduced FMN + NAD+  (cytosol)
   Genes: U7C_RS05480
   MetaNetX MNXR69003

7. diaminohydroxyphosphoribosylaminopryrimidine deaminase (25drapp) (DHPPDA2), EC 3.5.4.26
   2,5-Diamino-6-(ribosylamino)-4-(3H)-pyrimidinone 5-phosphate + H2O + H+ => 5-Amino-6-(5-phosphoribosylamino)uracil + Ammonium  (cytosol)
   Genes: 1158479.3.1649_2_5.peg

8. 5-amino-6-(5-phosphoribosylamino)uracil reductase (APRAUR), EC 1.1.1.193
   5-Amino-6-(5-phosphoribosylamino)uracil + H+ + NADPH => 5-Amino-6-(5-phosphoribitylamino)uracil + NADP+  (cytosol)
   Genes: 1158479.3.1649_2_5.peg
   MetaNetX MNXR745

9. pyrimidine phosphatase (PMDPHT), EC 3.1.3.-
   5-Amino-6-(5-phosphoribitylamino)uracil + H2O => 4-(1-D-Ribitylamino)-5-aminouracil + phosphate  (cytosol)
   Genes: 1158479.3.843.peg
   MetaNetX MNXR4352

10. Ferroxidase (FERO), EC 1.16.3.1
   4 Fe2+ + 4 H+ + O2 => 4 Fe3+ + 2 H2O  (cytosol)
   Genes: U7C_RS14405
   MetaNetX MNXR2250

11. GTP cyclohydrolase II (GTPCII), EC 3.5.4.25
   GTP + 3 H2O => 2,5-Diamino-6-hydroxy-4-(5-phosphoribosylamino)-pyrimidine + Formate + 2 H+ + Diphosphate  (cytosol)
   Genes: 1158479.3.1647_6.peg
   MetaNetX MNXR2835

12. diaminohydroxyphosphoribosylaminopyrimidine deaminase (DHPPDA), EC 3.5.4.26
   2,5-Diamino-6-hydroxy-4-(5-phosphoribosylamino)-pyrimidine + H2O + H+ => 5-Amino-6-(5-phosphoribosylamino)uracil + Ammonium  (cytosol)
   Genes: U7C_RS12240 and U7C_RS12240
   MetaNetX MNXR82287

13. GTP diphosphokinase (GTPDPK), EC 2.7.6.5
   ATP + GTP => AMP + Guanosine 3-diphosphate 5-triphosphate + H+  (cytosol)
   Genes: U7C_RS11600 or (U7C_RS16195 or U7C_RS08485)
   MetaNetX MNXR69192

14. 5-Nucleotidase (dTMP) (NTD5_a), EC 3.1.3.35, 3.1.3.5, 3.1.3.89
   H2O + NMN => phosphate + N-Ribosylnicotinamide  (cytosol)
   Genes: U7C_RS17335
   MetaNetX MNXR15016